adenine and adenosine salvage V in an organism or community that the file does not name
Subsystem of SRR22360819_bin.12 (ParkinsonLab/Chicken_microbiome), a genome-scale metabolic model of an organism or community that the file does not name. It holds 13 reactions and 3 genes.

1. Adenosine aminohydrolase, EC 3.5.4.4
   H+ + H2O + Adenosine -> NH3 + Inosine  (cytosol)

2. inosine:phosphate alpha-D-ribosyltransferase, EC 2.4.2.1
   Phosphate + Inosine <-> Ribose 1-phosphate + HYXN  (cytosol)
   Genes: k141_22412_10390_9653

3. Deoxyinosine:orthophosphate ribosyltransferase, EC 2.4.2.2, 2.4.2.4
   Phosphate + Deoxyinosine <-> deoxyribose-1-phosphate + HYXN  (cytosol)
   Genes: k141_22412_10390_9653 or k141_2346_23025_24305 or k141_60914_5815_4622

4. Deoxyguanosine:orthophosphate ribosyltransferase, EC 2.4.2.2, 2.4.2.4
   Phosphate + Deoxyguanosine <-> deoxyribose-1-phosphate + Guanine  (cytosol)
   Genes: k141_22412_10390_9653 or k141_2346_23025_24305 or k141_60914_5815_4622

5. guanosine:phosphate alpha-D-ribosyltransferase, EC 2.4.2.1
   Phosphate + Guanosine <-> Ribose 1-phosphate + Guanine  (cytosol)
   Genes: k141_22412_10390_9653

6. Adenosine:phosphate alpha-D-ribosyltransferase, EC 2.4.2.1
   Phosphate + Adenosine <-> Ribose 1-phosphate + Adenine  (cytosol)
   Genes: k141_22412_10390_9653

7. Deoxyadenosine:orthophosphate ribosyltransferase, EC 2.4.2.1
   Phosphate + Deoxyadenosine <-> Adenine + deoxyribose-1-phosphate  (cytosol)
   Genes: k141_22412_10390_9653

8. deoxyuridine:orthophosphate 2-deoxy-D-ribosyltransferase, EC 2.4.2.2, 2.4.2.4
   Phosphate + Deoxyuridine <-> Uracil + deoxyribose-1-phosphate  (cytosol)
   Genes: k141_22412_10390_9653 or k141_2346_23025_24305 or k141_60914_5815_4622

9. purine-nucleoside:phosphate ribosyltransferase, EC 2.4.2.1
   Phosphate + Nebularine <-> Ribose 1-phosphate + Purine  (cytosol)
   Genes: k141_22412_10390_9653

10. N-Ribosylnicotinamide:orthophosphate ribosyltransferase, EC 2.4.2.1
   Phosphate + N-Ribosylnicotinamide -> H+ + Ribose 1-phosphate + Nicotinamide  (cytosol)
   Genes: k141_22412_10390_9653

11. Nicotinate D-ribonucleoside:orthophosphate ribosyltransferase, EC 2.4.2.1
   Phosphate + Nicotinate D-ribonucleoside -> H+ + Ribose 1-phosphate + Niacin  (cytosol)
   Genes: k141_22412_10390_9653

12. Xanthosine:orthophosphate ribosyltransferase, EC 2.4.2.1
   Phosphate + Xanthosine -> Ribose 1-phosphate + XAN  (cytosol)
   Genes: k141_22412_10390_9653

13. Deoxyadenosine aminohydrolase, EC 3.5.4.4
   H+ + H2O + Deoxyadenosine -> NH3 + Deoxyinosine  (cytosol)